Glycolysis / Gluconeogenesis in Tropheryma whipplei TW08/27
Subsystem of 218496.4 (emmamglass/PATHGENN), a genome-scale metabolic model of Tropheryma whipplei TW08/27. It holds 18 reactions and 21 genes.
The model file names no subsystems; reactions are grouped by the subsystem or pathway that their identifiers have in BiGG, VMH, KEGG or MetaCyc, so a group may be only a fragment of its pathway.
The model names genes by KEGG entries, such as tws:TW558. These are probably homologs, not this organism's own genes.

reaction | equation | compartment | EC | gene rule | PMID
rxn38359_c: ATP:alpha-D-glucose 6-phosphotransferase | ALPHA-D-GLUCOSE + ATP <=> 6-O-phosphonato-alpha-D-glucopyranose + ADP + H+ | cytosol | 2.7.1.1, 2.7.1.2 | tws:TW558 | -
rxn38399_c: RXN-6182 | 6-O-phosphonato-alpha-D-glucopyranose <=> 6-O-phosphonato-beta-D-fructofuranose | cytosol | 5.3.1.9 | tws:TW429 | -
rxn33404_c: Glucokinase | beta-D-Glucose + ATP <=> beta-D-Glucose 6-phosphate + ADP + H+ | cytosol | 2.7.1.1, 2.7.1.2 | tws:TW558 | -
rxn34220_c: Glucose-6-Phosphate Isomerase | D-glucose-6-phosphate <=> beta-D-Glucose 6-phosphate | cytosol | 5.1.3.15, 5.3.1.9 | tws:TW429 | -
rxn33486_c: Glucose-6-Phosphate Isomerase | beta-D-Glucose 6-phosphate <=> D-fructose-6-phosphate | cytosol | 5.3.1.9 | tws:TW429 | -
rxn31329_c: Enzyme N6-(Dihydrolipoyl)Lysine:Nad+ Oxidoreductase; Dihydrolipoyl Dehydrogenase | Dihydrolipoamide-E + NAD <=> Enzyme N6-(lipoyl)lysine + NADH + H+ | cytosol | 1.8.1.4 | tws:TW260 or woo:wOo_09510 or cthm:CFE_2278 | -
rxn38034_c: ALCOHOL-DEHYDROG-RXN | Ethanol + NAD <=> Acetaldehyde + NADH + H+ | cytosol | 1.1.1.1, 1.1.1.71 | std:SPPN_10495 | -
rxn35234_c: 2-Phospho-D-glycerate 2,3-phosphomutase | 3-Phosphoglycerate <=> 2-Phospho-D-glycerate | cytosol | 5.4.2.1, 5.4.2.11, 5.4.2.12 | twh:TWT_655 or aamb:D1866_06615 | -
rxn37953_c: 14-3-2-protein | 2-Phospho-D-glycerate <=> Phosphoenolpyruvate + H2O | cytosol | 4.2.1.11 | tws:TW793 | -
rxn00305_c: Gtp:Oxaloacetate Carboxy-Lyase (Adding Gtp;Phosphoenolpyruvate-Forming) | Oxaloacetate + GTP <=> CO2 + GDP + Phosphoenolpyruvate | cytosol | 4.1.1.32 | tbz:BK011_03200 | -
rxn35242_c: ATP:pyruvate 2-O-phosphotransferase | ADP + Phosphoenolpyruvate + H+ <=> ATP + Pyruvate | cytosol | 2.7.1.40 | tws:TW482 | -
rxn31361_c: pyruvate dehydrogenase E1 component alpha subunit | Pyruvate + TPP + H+ => CO2 + 2-Hydroxyethyl-ThPP | cytosol | 1.2.4.1, 2.2.1.6, 4.1.1.1 | tws:TW566 or tws:TW567 or twh:TWT_789 or twh:TWT_790 or tws:TW515 | -
rxn34254_c: 2-(alpha-Hydroxyethyl)thiamine diphosphate:lipoamide | Lipoamide + 2-Hydroxyethyl-ThPP <=> TPP + S-Acetyldihydrolipoamide | cytosol | 1.2.4.1 | twh:TWT_789 or twh:TWT_790 or tws:TW515 | -
rxn38077_c: DIHYDLIPACETRANS-RXN | Acetyl-CoA + Dihydrolipoamide <=> CoA + S-Acetyldihydrolipoamide | cytosol | 2.3.1.12 | twh:TWT_788 | -
rxn00519_c: Itp:Oxaloacetate Carboxy-Lyase (Adding Itp; Phosphoenolpyruvate-Forming) | Oxaloacetate + ITP => IDP + CO2 + Phosphoenolpyruvate | cytosol | 4.1.1.32 | tbz:BK011_03200 | -
rxn38257_c: 3-PGK | ATP + 3-Phosphoglycerate <=> 1,3-Bisphospho-D-glycerate + ADP | cytosol | 2.7.2.3 | dsd:GD606_04755 or tws:TW471 | -
rxn38113_c: 3-phosphoglyceraldehyde dehydrogenase | NAD + Phosphate + Glyceraldehyde3-phosphate <=> NADH + H+ + 1,3-Bisphospho-D-glycerate | cytosol | 1.2.1.12, 1.2.1.59 | tws:TW472 | -
rxn33035_c: Triosephosphate Isomerase | Glyceraldehyde3-phosphate <=> Glycerone-phosphate | cytosol | 5.3.1.1 | tws:TW470 | -

Genes: tws:TW566, tws:TW567, twh:TWT_789, twh:TWT_790, tws:TW515, tws:TW558, tws:TW260, woo:wOo_09510, cthm:CFE_2278, tws:TW429, tws:TW793, std:SPPN_10495, twh:TWT_655, aamb:D1866_06615, tbz:BK011_03200, tws:TW482, dsd:GD606_04755, tws:TW471, tws:TW470, tws:TW472, twh:TWT_788